One subsystem of Path2Models BMID000000141230, a genome-scale metabolic model of Spirosoma linguale (strain ATCC 33905 / DSM 74 / LMG 10896): 23 reactions and 5 genes.
The model assigns no subsystems; reactions are grouped by the KEGG pathway of their KEGG reaction, so a group may be only a fragment of its pathway. Arrows are two-way because the pipeline did not curate directions.

- H2O + lutein + NAD(+) <-> H(+) + NADH(2-) + alpha-cryptoxanthin + dioxygen in the intracellular. alpha-cryptoxanthin,NADH:oxygen 3-oxidoreductase (EC 1.14.13.129), encoded by Slin_5702.
- H2O + 3'-hydroxyechinenone + NAD(+) <-> H(+) + NADH(2-) + echinenone + dioxygen in the intracellular. echinenone,NADH:oxygen 3'-oxidoreductase (EC 1.14.13.129), encoded by Slin_5702.
- H2O + 3-hydroxyechinenone + NAD(+) <-> H(+) + NADH(2-) + echinenone + dioxygen in the intracellular. echinenone,NADH:oxygen 3-oxidoreductase (EC 1.14.13.129), encoded by Slin_5702.
- H2O + adonirubin + NAD(+) <-> H(+) + NADH(2-) + canthaxanthin + dioxygen in the intracellular. canthaxanthin,NADH:oxygen 3-oxidoreductase (EC 1.14.13.129), encoded by Slin_5702.
- H2O + astaxanthin + NAD(+) <-> H(+) + NADH(2-) + adonirubin + dioxygen in the intracellular. phoenicoxanthin,NADH:oxygen 3'-oxidoreductase (EC 1.14.13.129), encoded by Slin_5702.
- H2O + adonixanthin + NAD(+) <-> H(+) + NADH(2-) + 3'-hydroxyechinenone + dioxygen in the intracellular. 3'-hydroxyechinenone,NADH:oxygen 3-oxidoreductase (EC 1.14.13.129), encoded by Slin_5702.
- H2O + adonixanthin + NAD(+) <-> H(+) + NADH(2-) + dioxygen + 3-hydroxyechinenone in the intracellular. 3-hydroxyechinenone,NADH:oxygen 3'-oxidoreductase (EC 1.14.13.129), encoded by Slin_5702.
- H2O + zeaxanthin + NAD(+) <-> H(+) + NADH(2-) + beta-cryptoxanthin + dioxygen in the intracellular. beta-cryptoxanthin,NADH:oxygen 3'-oxidoreductase (EC 1.14.13.129), encoded by Slin_5702.
- beta-cryptoxanthin + H2O + NAD(+) <-> H(+) + NADH(2-) + dioxygen + all-trans-beta-carotene in the intracellular. beta-carotene,NADH:oxygen 3-oxidoreductase (EC 1.14.13.129), encoded by Slin_5702.
- all-trans-beta-carotene <-> gamma-carotene in the intracellular. carotenoid beta-end group lyase (decyclizing) (EC 5.5.1.19), encoded by Slin_0447.
- lycopene <-> gamma-carotene in the intracellular. carotenoid beta-end group lyase (decyclizing) (EC 5.5.1.19), encoded by Slin_0447.
- H2O + NAD(+) + zeinoxanthin <-> H(+) + NADH(2-) + alpha-carotene + dioxygen in the intracellular. alpha-carotene,NADH:oxygen 3-oxidoreductase (EC 1.14.13.129), encoded by Slin_5702.
- delta-carotene <-> alpha-carotene in the intracellular. carotenoid beta-end group lyase (decyclizing) (EC 5.5.1.-, 5.5.1.19), encoded by Slin_0447.
- 2 H2O + lycopene + an oxidized electron acceptor <-> AH2 + dioxygen + neurosporene in the intracellular. Neurosporene, hydrogen-donor:oxygen oxidoreductase (EC 1.3.5.6, 1.3.99.26, 1.3.99.30, 1.3.99.31), encoded by Slin_5960.
- 15-cis-phytoene + an oxidized electron acceptor <-> all-trans-phytofluene + AH2 in the intracellular. 15-cis-phytoene:acceptor oxidoreductase (EC 1.3.99.-, 1.3.99.28, 1.3.99.29, 1.3.99.30, 1.3.99.31), encoded by Slin_5960 or MetaCyc_GHKB_6014_MONOMER.
- all-trans-zeta-carotene + AH2 <-> all-trans-phytofluene + an oxidized electron acceptor in the intracellular. 15-cis-phytoene:acceptor oxidoreductase (EC 1.3.5.5, 1.3.99.-, 1.3.99.28, 1.3.99.29, 1.3.99.30, 1.3.99.31), encoded by Slin_5960.
- 2 H2O + an oxidized electron acceptor + neurosporene <-> all-trans-zeta-carotene + AH2 + dioxygen in the intracellular. zeta-Carotene, hydrogen-donor:oxygen oxidoreductase (EC 1.3.5.6, 1.3.99.26, 1.3.99.28, 1.3.99.30, 1.3.99.31), encoded by Slin_5960.
- neurosporene <-> beta-zeacarotene in the intracellular. carotenoid beta-end group lyase (decyclizing) (EC 5.5.1.-, 5.5.1.19), encoded by Slin_0447.
- beta-zeacarotene <-> 7,8-Dihydro-beta-carotene in the intracellular. carotenoid beta-end group lyase (decyclizing) (EC 5.5.1.19), encoded by Slin_0447.
- 2 Geranylgeranyl diphosphate <-> diphosphate(3-) + (1R,2R,3R)-prephytoene diphosphate in the intracellular. Geranylgeranyl-diphosphate:geranylgeranyl-diphosphate geranylgeranyltransferase (EC 2.5.1.32, 2.5.1.99), no gene assigned.
- diphosphate(3-) + all-trans-phytoene <-> (1R,2R,3R)-prephytoene diphosphate in the intracellular. prephytoene diphosphate:geranylgeranyl-diphosphate geranylgeranyltransferase (EC 2.5.1.32, 2.5.1.99), encoded by MetaCyc_GHKB_6013_MONOMER.
- diphosphate(3-) + 15-cis-phytoene <-> (1R,2R,3R)-prephytoene diphosphate in the intracellular. prephytoene diphosphate:geranylgeranyl-diphosphate geranylgeranyltransferase (EC 2.5.1.32), no gene assigned.
- 2 Farnesyl diphosphate <-> diphosphate(3-) + presqualene diphosphate in the intracellular. farnesyl-diphosphate:farnesyl-diphosphate farnesyltransferase (EC 2.5.1.-, 2.5.1.103, 2.5.1.21, 2.5.1.96), encoded by MetaCyc_GHKB_6013_MONOMER.

Subsystem: Carotenoid biosynthesis